Path2Models BMID000000140909: Purine metabolism
Organism: Pseudomonas aeruginosa (strain ATCC 15692 / PAO1 / 1C / PRS 101 / LMG 12228)
108 reactions and 123 genes.
The model assigns no subsystems; reactions are grouped by the KEGG pathway of their KEGG reaction, so a group may be only a fragment of its pathway. Arrows are two-way because the pipeline did not curate directions.

1. ATP:pyruvate 2-O-phosphotransferase (MNXR4545_i), EC 2.7.1.40
   pyruvate + ATP <-> H(+) + ADP + phosphoenolpyruvate  (intracellular)
   Genes: pykF or pykA or ndk or ppsA or MetaCyc_GCXG_1702_MONOMER or MetaCyc_GCXG_4582_MONOMER

2. GTP:pyruvate 2-O-phosphotransferase (MNXR59149_i), EC 2.7.1.40
   H(+) + pyruvate + GTP <-> H(+) + GDP(2-) + phosphoenolpyruvate  (intracellular)
   Genes: pykF or pykA or ndk

3. 2'-Deoxyguanosine 5'-diphosphate:oxidized-thioredoxin 2'-oxidoreductase (MNXR55888_i), EC 1.17.4.1
   thioredoxin + GDP(2-) <-> thioredoxin disulfide + H2O + dGDP  (intracellular)
   Genes: nrdB or nrdA or nrdJa

4. ATP:dGMP phosphotransferase (MNXR55214_i), EC 2.7.4.12, 2.7.4.8
   dGDP + ADP <-> ATP + dGMP(2-)  (intracellular)
   Genes: gmk or MetaCyc_GCXG_5621_MONOMER

5. 2'-Deoxyguanosine 5'-monophosphate phosphohydrolase (MNXR3881_i), EC 3.1.3.2, 3.1.3.31, 3.1.3.5, 3.1.3.6, 3.6.1.11
   H2O + dGMP(2-) <-> 2'-deoxyguanosine + phosphate  (intracellular)
   Genes: surE

6. dGTP triphosphohydrolase (MNXR3905_i), EC 3.1.5.1
   H2O + dGTP(3-) <-> H(+) + triphosphate(4-) + 2'-deoxyguanosine  (intracellular)
   Genes: dgt or PA3043 or MetaCyc_GCXG_1327_MONOMER

7. ATP:deoxyguanosine 5'-phosphotransferase (MNXR1527_i), EC 2.7.1.113, 2.7.1.74
   H(+) + dGMP(2-) + ADP <-> ATP + 2'-deoxyguanosine  (intracellular)
   Genes: surE

8. Deoxyguanosine:orthophosphate ribosyltransferase (MNXR4525_i), EC 2.4.2.1, 2.4.2.4
   guanine + 2-deoxy-alpha-D-ribose 1-phosphate(2-) <-> 2'-deoxyguanosine + phosphate  (intracellular)

9. 2'-Deoxyguanosine 5'-triphosphate diphosphohydrolase (MNXR3894_i), EC 3.5.4.25, 3.6.1.-, 3.6.1.19, 3.6.1.23, 3.6.1.55, 3.6.1.56
   H2O + dGTP(3-) <-> H(+) + diphosphate(3-) + dGMP(2-)  (intracellular)
   Genes: PA0387

10. 5-phosphoribosylamine:diphosphate phospho-alpha-D-ribosyltransferase (glutamate-amidating) (MNXR55597_i), EC 2.4.2.14
   H2O + L-glutamine zwitterion + 5-phosphoribosyl diphosphate <-> diphosphate(3-) + 5-phosphonato-D-ribosylaminium(1-) + L-glutamate  (intracellular)
   Genes: purF or MetaCyc_GCXG_3337_MONOMER

11. Xanthosine-5'-phosphate:L-glutamine amido-ligase (AMP-forming) (MNXR32727_i), EC 6.3.4.1, 6.3.5.2
   H2O + 5'-xanthylate(2-) + ATP + L-glutamine zwitterion <-> 2 H(+) + diphosphate(3-) + GMP(3-) + AMP + L-glutamate  (intracellular)
   Genes: guaA or MetaCyc_GCXG_4010_MONOMER

12. 5'-Phosphoribosylformylglycinamide:L-glutamine amido-ligase (ADP-forming) (MNXR55855_i), EC 6.3.5.3
   H2O + ATP + L-glutamine zwitterion + N(2)-formyl-N(1)-(5-phospho-D-ribosyl)glycinamide(2-) <-> H(+) + 2-(Formamido)-N1-(5-prime-phosphoribosyl)acetamidine + ADP + L-glutamate + phosphate  (intracellular)
   Genes: purL or MetaCyc_GCXG_4004_MONOMER

13. 2-(Formamido)-N1-(5-phosphoribosyl)acetamidine cyclo-ligase (ADP-forming) (MNXR55853_i), EC 6.3.3.1
   H(+) + ATP + 2-(Formamido)-N1-(5-prime-phosphoribosyl)acetamidine <-> H(+) + 5-amino-1-(5-phosphonato-D-ribosyl)imidazol-3-ium + ADP + phosphate  (intracellular)
   Genes: purM or MetaCyc_GCXG_1144_MONOMER

14. 5-amino-1-(5-phospho-D-ribosyl)imidazole:carbon-dioxide ligase (ADP-forming) (MNXR590_i), EC 6.3.4.18
   2 H(+) + 5-carboxylatoamino-1-(5-O-phosphonato-D-ribosyl)imidazole(3-) + ADP + phosphate <-> ATP + 5-amino-1-(5-phosphonato-D-ribosyl)imidazol-3-ium + bicarbonate  (intracellular)
   Genes: purK

15. 1-(5-phospho-D-ribosyl)-5-amino-4-imidazolecarboxylate carboxy-lyase (MNXR592_i), EC 4.1.1.21
   2 H(+) + 5-amino-1-(5-phosphonato-D-ribosyl)imidazole-4-carboxylate <-> CO(2) + 5-amino-1-(5-phosphonato-D-ribosyl)imidazol-3-ium  (intracellular)
   Genes: MetaCyc_GCXG_5716_MONOMER

16. Urea amidohydrolase (MNXR5297_i), EC 3.5.1.5
   2 H(+) + urea + H2O <-> CO(2) + 2 NH4(+)  (intracellular)
   Genes: ureA or ureB or ureC or MetaCyc_GCXG_5143_MONOMER or MetaCyc_GCXG_5145_MONOMER or MetaCyc_GCXG_5146_MONOMER

17. (S)-ureidoglycolate amidohydrolase (decarboxylating) (MNXR5248_i), EC 3.5.3.19
   2 H(+) + H2O + (-)-ureidoglycolate <-> CO(2) + 2 NH4(+) + glyoxylate  (intracellular)
   Genes: PA1514

18. ATP:carbamate phosphotransferase (MNXR1064_i), EC 2.7.2.2
   2 H(+) + carbamoyl phosphate(2-) + ADP <-> CO(2) + NH4(+) + ATP  (intracellular)
   Genes: arcC or MetaCyc_GCXG_5455_MONOMER

19. allantoate amidinohydrolase (decarboxylating) (MNXR56553_i), EC 3.5.3.9
   2 H(+) + H2O + allantoate <-> CO(2) + NH4(+) + (S)-2-ureidoglycine  (intracellular)
   Genes: MetaCyc_GCXG_625_MONOMER

20. Ureidoglycine aminohydrolase (MNXR59879_i), EC 3.5.3.-, 3.5.3.9
   H2O + (S)-2-ureidoglycine <-> NH4(+) + (-)-ureidoglycolate  (intracellular)
   Genes: PA1140

21. Deoxyadenosine aminohydrolase (MNXR1403_i), EC 3.5.4.17, 3.5.4.4
   H(+) + H2O + 2'-deoxyadenosine <-> NH4(+) + 2'-deoxyinosine  (intracellular)
   Genes: PA0148 or MetaCyc_GCXG_327_MONOMER

22. Deoxyinosine:orthophosphate ribosyltransferase (MNXR4527_i), EC 2.4.2.1, 2.4.2.4
   hypoxanthine + 2-deoxy-alpha-D-ribose 1-phosphate(2-) <-> phosphate + 2'-deoxyinosine  (intracellular)

23. Adenosine aminohydrolase (MNXR466_i), EC 3.5.4.4
   H(+) + H2O + adenosine <-> NH4(+) + inosine  (intracellular)
   Genes: PA0148 or MetaCyc_GCXG_327_MONOMER

24. Inosine 5'-monophosphate phosphohydrolase (MNXR3873_i), EC 3.1.3.1, 3.1.3.31, 3.1.3.5
   inosine + phosphate <-> IMP(2-) + H2O  (intracellular)
   Genes: surE

25. IMP:L-aspartate ligase (GDP-forming) (MNXR54990_i), EC 6.3.4.4
   H(+) + IMP(2-) + L-aspartate(1-) + GTP <-> 2 H(+) + GDP(2-) + N(6)-(1,2-dicarboxylatoethyl)-AMP(4-) + phosphate  (intracellular)
   Genes: purA or MetaCyc_GCXG_5218_MONOMER

26. N6-(1,2-dicarboxyethyl)AMP AMP-lyase (fumarate-forming) (MNXR514_i), EC 4.3.2.2
   AMP + fumarate(2-) <-> N(6)-(1,2-dicarboxylatoethyl)-AMP(4-)  (intracellular)
   Genes: purB or PA3516 or PA3517 or MetaCyc_GCXG_2845_MONOMER or MetaCyc_GCXG_3756_MONOMER or MetaCyc_GCXG_3757_MONOMER

27. ATP:GMP phosphotransferase (MNXR55568_i), EC 2.7.4.8
   H(+) + GMP(3-) + ATP <-> GDP(2-) + ADP  (intracellular)
   Genes: gmk or MetaCyc_GCXG_5621_MONOMER

28. guanosine-3',5'-bis(diphosphate) 3'-diphosphohydrolase (MNXR55843_i), EC 3.1.7.2
   H(+) + guanosine 3',5'-bis(diphosphate) + H2O <-> diphosphate(3-) + GDP(2-)  (intracellular)
   Genes: spoT or MetaCyc_GCXG_5623_MONOMER

29. polyribonucleotide:phosphate guanylyltransferase (MNXR59154_i), EC 2.7.7.8
   A 3'-phosphopolynucleotide + phosphate <-> GDP(2-) + A 3'-phosphopolynucleotide  (intracellular)
   Genes: pnp

30. polyribonucleotide:phosphate adenylyltransferase (MNXR59152_i), EC 2.7.7.8
   A 3'-phosphopolynucleotide + phosphate <-> A 3'-phosphopolynucleotide + ADP  (intracellular)
   Genes: pnp

31. ATP:polynucleotide adenylyltransferase (MNXR59150_i), EC 2.7.7.19, 2.7.7.48, 2.7.7.6
   ATP + A 3'-phosphopolynucleotide <-> diphosphate(3-) + A 3'-phosphopolynucleotide  (intracellular)
   Genes: rpoA or rpoC or rpoB or rpoZ

32. GTP:RNA guanylyltransferase (DNA-directed) (MNXR59156_i), EC 2.7.7.48, 2.7.7.6
   A 3'-phosphopolynucleotide + GTP <-> diphosphate(3-) + A 3'-phosphopolynucleotide  (intracellular)
   Genes: rpoA or rpoC or rpoB or rpoZ

33. ATP diphosphate-lyase (cyclizing; 3',5'-cyclic-AMP-forming) (MNXR485_i), EC 4.6.1.1
   ATP <-> diphosphate(3-) + 3',5'-cyclic AMP(1-)  (intracellular)
   Genes: cyaA or MetaCyc_GCXG_2404_MONOMER or MetaCyc_GCXG_5556_MONOMER

34. adenosine 3',5'-phosphate 5'-nucleotidohydrolase (MNXR4127_i), EC 3.1.4.17, 3.1.4.53
   H2O + 3',5'-cyclic AMP(1-) <-> H(+) + AMP  (intracellular)
   Genes: MetaCyc_GCXG_5249_MONOMER

35. Deoxyadenosine 5'-triphosphate:DNA deoxynucleotidyltransferase (DNA-directed) (MNXR14582_i), EC 2.7.7.7
   diphosphate(3-) + DNA <-> dATP + DNA  (intracellular)
   Genes: dnaN or dnaX or dnaQ or holB or PA3232 or dnaE or holC or holA or polA

36. 2'-Deoxyadenosine 5'-triphosphate:oxydized-thioredoxin 2'-oxidoreductase (MNXR4645_i), EC 1.17.4.2
   thioredoxin + ATP <-> thioredoxin disulfide + H2O + dATP  (intracellular)
   Genes: nrdD

37. ATP:dADP phosphotransferase (MNXR55765_i), EC 2.7.4.6
   ATP + dADP <-> dATP + ADP  (intracellular)
   Genes: ndk or pykF or pykA or MetaCyc_GCXG_4048_MONOMER

38. dATP:pyruvate 2-O-phosphotransferase (MNXR59224_i), EC 2.7.1.40
   pyruvate + dATP <-> H(+) + dADP + phosphoenolpyruvate  (intracellular)
   Genes: pykF or pykA or ndk

39. 2'-Deoxyadenosine 5'-diphosphate:oxidized-thioredoxin 2'-oxidoreductase (MNXR55886_i), EC 1.17.4.1
   thioredoxin + ADP <-> thioredoxin disulfide + H2O + dADP  (intracellular)
   Genes: nrdB or nrdA or nrdJa

40. ATP:dAMP phosphotransferase (MNXR55198_i), EC 2.7.4.11, 2.7.4.3
   dADP + ADP <-> ATP + dAMP  (intracellular)
   Genes: adk

41. 2'-Deoxyadenosine 5'-monophosphate phosphohydrolase (MNXR3879_i), EC 3.1.3.5
   H2O + dAMP <-> 2'-deoxyadenosine + phosphate  (intracellular)
   Genes: surE

42. ATP:deoxyadenosine 5'-phosphotransferase (MNXR1405_i), EC 2.7.1.74, 2.7.1.76
   H(+) + dAMP + ADP <-> ATP + 2'-deoxyadenosine  (intracellular)
   Genes: surE

43. Deoxyadenosine:orthophosphate ribosyltransferase (MNXR4523_i), EC 2.4.2.1, 2.4.2.4
   adenine + 2-deoxy-alpha-D-ribose 1-phosphate(2-) <-> 2'-deoxyadenosine + phosphate  (intracellular)

44. 2'-Deoxyguanosine 5'-triphosphate:oxydized-thioredoxin 2'-oxidoreductase (MNXR4647_i), EC 1.17.4.2
   thioredoxin + GTP <-> thioredoxin disulfide + H2O + dGTP(3-)  (intracellular)
   Genes: nrdD

45. ATP:dGDP phosphotransferase (MNXR55762_i), EC 2.7.4.6
   H(+) + ATP + dGDP <-> dGTP(3-) + ADP  (intracellular)
   Genes: ndk or pykF or pykA or MetaCyc_GCXG_4048_MONOMER

46. Deoxyguanosine 5'-triphosphate:DNA deoxynucleotidyltransferase (DNA-directed) (MNXR14583_i), EC 2.7.7.7
   diphosphate(3-) + DNA <-> dGTP(3-) + DNA  (intracellular)
   Genes: dnaN or dnaX or dnaQ or holB or PA3232 or dnaE or holC or holA or polA

47. dGTP:pyruvate 2-O-phosphotransferase (MNXR59293_i), EC 2.7.1.40
   pyruvate + dGTP(3-) <-> H(+) + dGDP + phosphoenolpyruvate  (intracellular)
   Genes: pykF or pykA or ndk

48. AMP:diphosphate phospho-D-ribosyltransferase (MNXR54984_i), EC 2.4.2.7, 2.4.2.8
   adenine + 5-phosphoribosyl diphosphate <-> diphosphate(3-) + AMP  (intracellular)
   Genes: apt or MetaCyc_GCXG_1748_MONOMER

49. Xanthosine-5'-phosphate:ammonia ligase (AMP-forming) (MNXR2788_i), EC 6.3.4.1, 6.3.5.2
   2 H(+) + diphosphate(3-) + GMP(3-) + AMP <-> NH4(+) + 5'-xanthylate(2-) + ATP  (intracellular)
   Genes: guaA or MetaCyc_GCXG_4010_MONOMER

50. Guanine aminohydrolase (MNXR2844_i), EC 3.5.4.3
   H(+) + H2O + guanine <-> NH4(+) + 9H-xanthine  (intracellular)
   Genes: PA0134 or PA1521 or MetaCyc_GCXG_313_MONOMER or MetaCyc_GCXG_1725_MONOMER

51. XMP:pyrophosphate phosphoribosyltransferase (MNXR56050_i), EC 2.4.2.22, 2.4.2.8
   9H-xanthine + 5-phosphoribosyl diphosphate <-> diphosphate(3-) + 5'-xanthylate(2-)  (intracellular)
   Genes: PA4645 or PA5298 or MetaCyc_GCXG_5582_MONOMER

52. IMP:diphosphate phospho-D-ribosyltransferase (MNXR55640_i), EC 2.4.2.8
   hypoxanthine + 5-phosphoribosyl diphosphate <-> diphosphate(3-) + IMP(2-)  (intracellular)
   Genes: PA4645 or MetaCyc_GCXG_4906_MONOMER or MetaCyc_GCXG_5582_MONOMER

53. IMP:NAD+ oxidoreductase (MNXR3100_i), EC 1.1.1.205
   H(+) + NADH(2-) + 5'-xanthylate(2-) <-> IMP(2-) + H2O + NAD(+)  (intracellular)
   Genes: guaB or MetaCyc_GCXG_4011_MONOMER

54. Inosine 5'-triphosphate pyrophosphohydrolase (MNXR3904_i), EC 3.6.1.-, 3.6.1.19, 3.6.1.8
   H2O + ITP(3-) <-> H(+) + diphosphate(3-) + IMP(2-)  (intracellular)
   Genes: PA0935 or PA0387

55. IMP 1,2-hydrolase (decyclizing) (MNXR3099_i), EC 2.1.2.3, 3.5.4.10
   IMP(2-) + H2O <-> 5-formamido-1-(5-phospho-D-ribosyl)imidazole-4-carboxamide(2-)  (intracellular)
   Genes: purH

56. 10-Formyltetrahydrofolate:5'-phosphoribosyl-5-amino-4-imidazolecarboxamide formyltransferase (MNXR588_i), EC 2.1.2.3
   10-formyltetrahydrofolate(2-) + 5-amino-1-(5-phospho-D-ribosyl)imidazole-4-carboxamide(2-) <-> 5-formamido-1-(5-phospho-D-ribosyl)imidazole-4-carboxamide(2-) + (6S)-5,6,7,8-tetrahydrofolate  (intracellular)
   Genes: purH or purN or purT

57. 5-formaminoimidazole-4-carboxamide-1-beta-D-ribofuranosyl 5'-monophosphate synthetase (MNXR589_i), EC 6.3.4.-
   ATP + 5-amino-1-(5-phospho-D-ribosyl)imidazole-4-carboxamide(2-) + formate <-> 5-formamido-1-(5-phospho-D-ribosyl)imidazole-4-carboxamide(2-) + ADP + phosphate  (intracellular)
   Genes: purH

58. 10-Formyltetrahydrofolate:5'-phosphoribosylglycinamide formyltransferase (MNXR2551_i), EC 2.1.2.2
   H(+) + N(2)-formyl-N(1)-(5-phospho-D-ribosyl)glycinamide(2-) + (6S)-5,6,7,8-tetrahydrofolate <-> 10-formyltetrahydrofolate(2-) + N(1)-(5-phospho-D-ribosyl)glycinamide(1-)  (intracellular)
   Genes: purN or purT or purH or MetaCyc_GCXG_1143_MONOMER

59. 5-Phospho-D-ribosylamine:glycine ligase (ADP-forming) (MNXR4421_i), EC 6.3.4.13
   H(+) + N(1)-(5-phospho-D-ribosyl)glycinamide(1-) + ADP + phosphate <-> glycine + ATP + 5-phosphonato-D-ribosylaminium(1-)  (intracellular)
   Genes: purD or MetaCyc_GCXG_5133_MONOMER

60. 5'-Inosinate phosphoribohydrolase (MNXR56494_i), EC 3.2.2.12
   hypoxanthine + D-ribose 5-phosphate <-> IMP(2-) + H2O  (intracellular)
   Genes: PA4645

61. GMP:diphosphate 5-phospho-alpha-D-ribosyltransferase (MNXR55611_i), EC 2.4.2.22, 2.4.2.7, 2.4.2.8
   guanine + 5-phosphoribosyl diphosphate <-> diphosphate(3-) + GMP(3-)  (intracellular)
   Genes: PA4645 or PA5298 or apt or MetaCyc_GCXG_4906_MONOMER or MetaCyc_GCXG_5582_MONOMER

62. Guanosine 5'-monophosphate phosphohydrolase (MNXR3882_i), EC 3.1.3.1, 3.1.3.2, 3.1.3.25, 3.1.3.31, 3.1.3.5, 3.1.3.6, 3.6.1.11
   guanosine + phosphate <-> GMP(3-) + H2O  (intracellular)
   Genes: surE

63. GTP diphosphohydrolase (diphosphate-forming) (MNXR3897_i), EC 3.5.4.25, 3.6.1.19, 3.6.1.55, 3.6.1.8, 3.6.1.9
   H2O + GTP <-> H(+) + diphosphate(3-) + GMP(3-)  (intracellular)
   Genes: PA0935 or PA0387

64. ATP:sulfate adenylyltransferase (MNXR4764_i), EC 2.7.7.4
   H(+) + ATP + sulfate <-> diphosphate(3-) + adenosine 5'-phosphosulfate  (intracellular)
   Genes: cysN or cysD or MetaCyc_GCXG_4698_MONOMER

65. ATP:adenylylsulfate 3'-phosphotransferase (MNXR513_i), EC 2.7.1.25
   H(+) + 3'-phosphoadenosine-5'-phosphosulfate + ADP <-> adenosine 5'-phosphosulfate + ATP  (intracellular)
   Genes: cysC or cysN or cysQ or MetaCyc_GCXG_1597_MONOMER

66. XTP pyrophosphohydrolase (MNXR3896_i), EC 3.6.1.-, 3.6.1.19
   H(+) + diphosphate(3-) + 5'-xanthylate(2-) <-> XTP(3-) + H2O  (intracellular)
   Genes: PA0387

67. ATP diphosphohydrolase (diphosphate-forming) (MNXR3901_i), EC 3.6.1.8, 6.5.1.1, 6.5.1.3
   H2O + ATP <-> H(+) + diphosphate(3-) + AMP  (intracellular)
   Genes: PA0935

68. 2'-Deoxyinosine-5'-triphosphate pyrophosphohydrolase (MNXR55792_i), EC 3.6.1.-, 3.6.1.19
   dITP + H2O <-> H(+) + diphosphate(3-) + dIMP  (intracellular)
   Genes: PA0387

69. GTP diphosphate-lyase (cyclizing; 3',5'-cyclic-GMP-forming) (MNXR2843_i), EC 4.6.1.1, 4.6.1.2
   diphosphate(3-) + 3',5'-cyclic GMP(1-) <-> GTP  (intracellular)
   Genes: cyaA

70. 1-(5'-Phosphoribosyl)-5-amino-4-imidazolecarboxamide:pyrophosphate phosphoribosyltransferase (MNXR54985_i), EC 2.4.2.7
   5-phosphoribosyl diphosphate + 5-amino-4-imidazolecarboxyamide <-> diphosphate(3-) + 5-amino-1-(5-phospho-D-ribosyl)imidazole-4-carboxamide(2-)  (intracellular)
   Genes: apt

71. 1-(5'-Phosphoribosyl)-5-amino-4-(N-succinocarboxamide)-imidazole AMP-lyase (MNXR515_i), EC 4.3.2.2
   (2S)-2-[5-amino-1-(5-O-phosphonato-beta-D-ribosyl)imidazole-4-carboxamido]succinate <-> 5-amino-1-(5-phospho-D-ribosyl)imidazole-4-carboxamide(2-) + fumarate(2-)  (intracellular)
   Genes: purB or PA3516 or PA3517 or MetaCyc_GCXG_2845_MONOMER or MetaCyc_GCXG_3756_MONOMER or MetaCyc_GCXG_3757_MONOMER

72. hypoxanthine:NAD+ oxidoreductase (MNXR3054_i), EC 1.1.1.204, 1.17.1.4
   H2O + hypoxanthine + NAD(+) <-> H(+) + NADH(2-) + 9H-xanthine  (intracellular)
   Genes: xdhB or xdhA or PA1931 or PA1932 or PA1933

73. xanthine:NAD+ oxidoreductase (MNXR5348_i), EC 1.1.1.204, 1.17.1.4
   H(+) + NADH(2-) + 7,9-dihydro-1H-purine-2,6,8(3H)-trione <-> 9H-xanthine + H2O + NAD(+)  (intracellular)
   Genes: xdhB or xdhA or PA1931 or PA1932 or PA1933

74. Xanthosine ribohydrolase (MNXR56361_i), EC 3.2.2.1
   H2O + xanthosine <-> 9H-xanthine + beta-D-ribose  (intracellular)
   Genes: nuh

75. Adenosine ribohydrolase (MNXR56080_i), EC 3.2.2.1, 3.2.2.7, 3.2.2.8
   H2O + adenosine <-> adenine + beta-D-ribose  (intracellular)
   Genes: nuh

76. Inosine ribohydrolase (MNXR56144_i), EC 3.2.2.1, 3.2.2.2, 3.2.2.8
   H2O + inosine <-> hypoxanthine + beta-D-ribose  (intracellular)
   Genes: nuh

77. Guanosine ribohydrolase (MNXR56161_i), EC 3.2.2.1, 3.2.2.2, 3.2.2.8
   H2O + guanosine <-> guanine + beta-D-ribose  (intracellular)
   Genes: nuh

78. guanosine:phosphate alpha-D-ribosyltransferase (MNXR4524_i), EC 2.4.2.1, 2.4.2.15
   guanine + alpha-D-ribose 1-phosphate(2-) <-> guanosine + phosphate  (intracellular)

79. Hypoxanthine:oxygen oxidoreductase (MNXR5351_i), EC 1.17.1.4, 1.17.3.2, 1.2.3.11
   H2O + hypoxanthine + dioxygen <-> 9H-xanthine + hydrogen peroxide  (intracellular)
   Genes: xdhB or xdhA or PA1931 or PA1932 or PA1933

80. Xanthine:oxygen oxidoreductase (MNXR5352_i), EC 1.17.3.2
   hydrogen peroxide + 7,9-dihydro-1H-purine-2,6,8(3H)-trione <-> 9H-xanthine + H2O + dioxygen  (intracellular)
   Genes: xdhB or xdhA or PA1931 or PA1932 or PA1933

81. Xanthosine:orthophosphate ribosyltransferase (MNXR4528_i), EC 2.4.2.-, 2.4.2.1
   9H-xanthine + alpha-D-ribose 1-phosphate(2-) <-> xanthosine + phosphate  (intracellular)

82. Xanthosine 5'-phosphate phosphohydrolase (MNXR3872_i), EC 3.1.3.5
   H2O + 5'-xanthylate(2-) <-> xanthosine + phosphate  (intracellular)
   Genes: surE

83. inosine:phosphate alpha-D-ribosyltransferase (MNXR4526_i), EC 2.4.2.1, 2.4.2.15, 2.4.2.44
   hypoxanthine + alpha-D-ribose 1-phosphate(2-) <-> inosine + phosphate  (intracellular)

84. AMP phosphoribohydrolase (MNXR55044_i), EC 3.2.2.4
   adenine + D-ribose 5-phosphate <-> AMP + H2O  (intracellular)
   Genes: amn or MetaCyc_GCXG_4212_MONOMER

85. Adenosine:phosphate alpha-D-ribosyltransferase (MNXR4522_i), EC 2.4.2.1, 2.4.2.28
   adenosine + phosphate <-> adenine + alpha-D-ribose 1-phosphate(2-)  (intracellular)
   Genes: nuh

86. D-Ribose 1,5-phosphomutase (MNXR55844_i), EC 5.4.2.2, 5.4.2.7
   alpha-D-ribose 1-phosphate(2-) <-> D-ribose 5-phosphate  (intracellular)
   Genes: algC

87. ATP:D-ribose-5-phosphate diphosphotransferase (MNXR55861_i), EC 2.7.6.1
   H(+) + AMP + 5-phosphoribosyl diphosphate <-> ATP + D-ribose 5-phosphate  (intracellular)
   Genes: prs or MetaCyc_GCXG_4932_MONOMER

88. ADP-ribose ribophosphohydrolase (MNXR54983_i), EC 3.6.1.-, 3.6.1.13, 3.6.1.21, 3.6.1.53
   H2O + ADP-D-ribose <-> 2 H(+) + AMP + D-ribose 5-phosphate  (intracellular)
   Genes: aspP or PA5176 or MetaCyc_GCXG_5458_MONOMER

89. ATP:GDP phosphotransferase (MNXR55757_i), EC 2.7.4.6, 2.7.4.8
   H(+) + GTP + ADP <-> ATP + GDP(2-)  (intracellular)
   Genes: ndk or pykF or pykA or MetaCyc_GCXG_4048_MONOMER

90. GTP phosphohydrolase (MNXR55786_i), EC 3.6.1.15, 3.6.1.3, 3.6.1.5, 3.6.5.-, 3.6.5.1, 3.6.5.2, 3.6.5.3, 3.6.5.4, 3.6.5.5, 3.6.5.6, 3.6.5.n1
   H(+) + H2O + GTP <-> H(+) + GDP(2-) + phosphate  (intracellular)
   Genes: MetaCyc_GCXG_4826_MONOMER

91. Allantoate amidinohydrolase (MNXR665_i), EC 3.5.3.4
   H2O + allantoate <-> urea + (-)-ureidoglycolate  (intracellular)
   Genes: alc or MetaCyc_GCXG_1719_MONOMER

92. (S)-Ureidoglycolate:NADP+ oxidoreductase (MNXR6856_i), EC 1.1.1.154
   H(+) + oxalurate + NADPH <-> (-)-ureidoglycolate + NADP(+)  (intracellular)
   Genes: MetaCyc_GCXG_1455_MONOMER

93. 2-oxo-4-hydroxy-4-carboxy-5-ureidoimidazoline decarboxylase (MNXR60197_i), EC 4.1.1.-, 4.1.1.n1
   H(+) + 5-hydroxy-2-oxo-4-ureido-2,5-dihydro-1H-imidazole-5-carboxylate <-> CO(2) + Allantoin  (intracellular)

94. Allantoin amidohydrolase (MNXR55024_i), EC 3.5.2.5
   H2O + Allantoin <-> H(+) + allantoate  (intracellular)

95. 1-(5-Phosphoribosyl)-5-amino-4-carboxyimidazole:L-aspartate ligase (ADP-forming) (MNXR4425_i), EC 6.3.2.6
   H(+) + (2S)-2-[5-amino-1-(5-O-phosphonato-beta-D-ribosyl)imidazole-4-carboxamido]succinate + ADP + phosphate <-> ATP + L-aspartate(1-) + 5-amino-1-(5-phosphonato-D-ribosyl)imidazole-4-carboxylate  (intracellular)
   Genes: purC or MetaCyc_GCXG_1213_MONOMER

96. 5-carboxyamino-1-(5-phospho-D-ribosyl)imidazole carboxymutase (MNXR591_i), EC 5.4.99.18
   5-amino-1-(5-phosphonato-D-ribosyl)imidazole-4-carboxylate <-> 5-carboxylatoamino-1-(5-O-phosphonato-D-ribosyl)imidazole(3-)  (intracellular)
   Genes: purE

97. ATP:ADP phosphatransferase (MNXR883_i), EC 2.4.2.12, 2.7.4.6, 3.6.4.10
   ATP + ADP <-> ATP + ADP  (intracellular)
   Genes: ndk or pykF or pykA

98. ATP:AMP phosphotransferase (MNXR479_i), EC 2.7.4.3
   AMP + ATP <-> 2 ADP  (intracellular)
   Genes: adk or MetaCyc_GCXG_3927_MONOMER

99. ATP:IDP phosphotransferase (MNXR55766_i), EC 2.7.4.6
   H(+) + ATP + IDP <-> ITP(3-) + ADP  (intracellular)
   Genes: ndk

100. 5-hydroxyisourate amidohydrolase (MNXR8375_i), EC 3.5.2.17
   H(+) + 5-hydroxy-2-oxo-4-ureido-2,5-dihydro-1H-imidazole-5-carboxylate <-> 5-hydroxyisouric acid + H2O  (intracellular)
   Genes: PA1518

101. guanosine 3'-diphosphate 5'-triphosphate 5'-phosphohydrolase (MNXR55609_i), EC 3.6.1.11, 3.6.1.40
   2 H(+) + guanosine 3',5'-bis(diphosphate) + phosphate <-> H(+) + guanosine 3'-diphosphate 5'-triphosphate + H2O  (intracellular)
   Genes: ppx

102. ATP:GTP 3'-diphosphotransferase (MNXR55610_i), EC 2.7.6.5
   H(+) + AMP + guanosine 3'-diphosphate 5'-triphosphate <-> ATP + GTP  (intracellular)
   Genes: relA or MetaCyc_GCXG_1133_MONOMER

103. P1,P4-bis(5'-adenosyl)-tetraphosphate nucleotidebisphosphohydrolase (MNXR734_i), EC 3.6.1.41
   2 H(+) + 2 ADP <-> P(1),P(4)-bis(5'-adenosyl) tetraphosphate(4-) + H2O  (intracellular)
   Genes: apaH or MetaCyc_GCXG_774_MONOMER

104. ATP phosphohydrolase (MNXR892_i), EC 3.6.3.6
   H2O + ATP <-> H(+) + ADP + phosphate  (intracellular)
   Genes: PA0935

105. ATP:dIDP phosphotransferase (MNXR55758_i), EC 2.7.4.6
   dIDP + ATP <-> dITP + ADP  (intracellular)
   Genes: ndk

106. ATP:adenosine 5'-phosphotransferase (MNXR486_i), EC 2.7.1.20, 2.7.1.74
   H(+) + AMP + ADP <-> adenosine + ATP  (intracellular)
   Genes: surE

107. Adenosine 5'-monophosphate phosphohydrolase (MNXR3880_i), EC 3.1.3.1, 3.1.3.2, 3.1.3.31, 3.1.3.5, 3.1.3.6, 3.6.1.11, 3.6.1.5, 3.6.1.9
   adenosine + phosphate <-> AMP + H2O  (intracellular)
   Genes: surE

108. Carbamoyl-phosphate:oxamate carbamoyltransferase (MNXR4001_i), EC 2.1.3.5
   oxalurate + phosphate <-> carbamoyl phosphate(2-) + oxamate  (intracellular)

Genes: pykF, pykA, ndk, ppsA, MetaCyc_GCXG_1702_MONOMER, MetaCyc_GCXG_4582_MONOMER, prs, MetaCyc_GCXG_4932_MONOMER, algC, nrdB, nrdA, nrdJa, PA1140, purF, MetaCyc_GCXG_3337_MONOMER, purD, MetaCyc_GCXG_5133_MONOMER, purN, purT, purH, MetaCyc_GCXG_1143_MONOMER, purM, MetaCyc_GCXG_1144_MONOMER, purB, PA3516, PA3517, MetaCyc_GCXG_2845_MONOMER, MetaCyc_GCXG_3756_MONOMER, MetaCyc_GCXG_3757_MONOMER, purC, MetaCyc_GCXG_1213_MONOMER, pnp, cyaA, MetaCyc_GCXG_2404_MONOMER, MetaCyc_GCXG_5556_MONOMER, rpoA, rpoC, rpoB, rpoZ, nrdD, dnaN, dnaX, dnaQ, holB, PA3232, dnaE, holC, holA, polA, MetaCyc_GCXG_4048_MONOMER, adk, MetaCyc_GCXG_3927_MONOMER, purA, MetaCyc_GCXG_5218_MONOMER, surE, apt, MetaCyc_GCXG_1748_MONOMER, PA0148, MetaCyc_GCXG_327_MONOMER, amn, MetaCyc_GCXG_4212_MONOMER, nuh, guaB, MetaCyc_GCXG_4011_MONOMER, guaA, MetaCyc_GCXG_4010_MONOMER, PA4645, MetaCyc_GCXG_4906_MONOMER, MetaCyc_GCXG_5582_MONOMER, PA5298, gmk, MetaCyc_GCXG_5621_MONOMER, PA0134, PA1521, MetaCyc_GCXG_313_MONOMER, MetaCyc_GCXG_1725_MONOMER, alc, MetaCyc_GCXG_1719_MONOMER, ureA, ureB, ureC, MetaCyc_GCXG_5143_MONOMER, MetaCyc_GCXG_5145_MONOMER, MetaCyc_GCXG_5146_MONOMER, PA1514, PA1518, spoT, MetaCyc_GCXG_5623_MONOMER, ppx, relA, MetaCyc_GCXG_1133_MONOMER, apaH, MetaCyc_GCXG_774_MONOMER, cysN, cysD, MetaCyc_GCXG_4698_MONOMER, cysC, cysQ, MetaCyc_GCXG_1597_MONOMER, xdhB, xdhA, PA1931, PA1932, PA1933, purL, MetaCyc_GCXG_4004_MONOMER, PA0935, PA0387, dgt, PA3043, MetaCyc_GCXG_1327_MONOMER, aspP, PA5176, MetaCyc_GCXG_5458_MONOMER, arcC, MetaCyc_GCXG_5455_MONOMER, purK, purE, MetaCyc_GCXG_1455_MONOMER, MetaCyc_GCXG_4826_MONOMER, MetaCyc_GCXG_5716_MONOMER, MetaCyc_GCXG_5249_MONOMER, MetaCyc_GCXG_625_MONOMER